One subsystem of Model Exported from COBRA Toolbox (ashi198/GSMM_internship), a genome-scale metabolic model of an organism or community that the file does not name: 22 reactions and 16 genes.
The model file names no subsystems; reactions are grouped by the subsystem or pathway that their identifiers have in BiGG, VMH, KEGG or MetaCyc, so a group may be only a fragment of its pathway.

1. sn-Glycero-3-phosphocholine glycerophosphohydrolase
   H2O + sn-Glycero-3-phosphocholine → sn-Glycerol 3-phosphate + Choline  (unknownCompartment1)
   Genes: COBRAProtein384 [WP_065111073.1] or COBRAProtein385 [WP_102300313.1] or COBRAProtein386 [WP_102298203.1]
   Note: Included by getKEGGModelForOrganism (using HMMs)

2. sn-Glycerol-3-phosphate:NAD+ 2-oxidoreductase
   NAD+ + sn-Glycerol 3-phosphate ⇌ NADH + H+ + Glycerone phosphate  (unknownCompartment1)
   Genes: COBRAProtein53 [WP_102295384.1]
   Note: Included by getKEGGModelForOrganism (using HMMs)

3. sn-Glycerol-3-phosphate:NADP+ 2-oxidoreductase
   NADP+ + sn-Glycerol 3-phosphate ⇌ NADPH + H+ + Glycerone phosphate  (unknownCompartment1)
   Genes: COBRAProtein53 [WP_102295384.1]
   Note: Included by getKEGGModelForOrganism (using HMMs)

4. sn-Glycerol-3-phosphate:oxygen 2-oxidoreductase
   Oxygen + sn-Glycerol 3-phosphate ⇌ Hydrogen peroxide + Glycerone phosphate  (unknownCompartment1)
   Genes: COBRAProtein68 [WP_048669081.1]
   Note: Included by getKEGGModelForOrganism (using HMMs)

5. sn-Glycerol-3-phosphate:(acceptor) 2-oxidoreductase
   FAD + sn-Glycerol 3-phosphate ⇌ Glycerone phosphate + FADH2  (unknownCompartment1)
   Genes: COBRAProtein66 [WP_102297251.1] or COBRAProtein68 [WP_048669081.1]
   Note: Included by getKEGGModelForOrganism (using HMMs)

6. CDP-diacylglycerol:sn-glycerol-3-phosphate 3-phosphatidyltransferase
   sn-Glycerol 3-phosphate + CDP-diacylglycerol ⇌ CMP + Phosphatidylglycerophosphate  (unknownCompartment1)
   Genes: COBRAProtein351 [WP_017110986.1]
   Note: Included by getKEGGModelForOrganism (using HMMs)

7. Phosphatidylglycerophosphate phosphohydrolase
   H2O + Phosphatidylglycerophosphate ⇌ Orthophosphate + Phosphatidylglycerol  (unknownCompartment1)
   Genes: COBRAProtein378 [WP_065103065.1] or COBRAProtein379 [WP_102295564.1]
   Note: Included by getKEGGModelForOrganism (using HMMs)

8. CDP-diacylglycerol:phosphatidylglycerol 3-phosphatidyltransferase
   CDP-diacylglycerol + Phosphatidylglycerol ⇌ CMP + Cardiolipin  (unknownCompartment1)
   Genes: COBRAProtein351 [WP_017110986.1]
   Note: Included by getKEGGModelForOrganism (using HMMs)

9. cardiolipin synthase
   2 Phosphatidylglycerol ⇌ Glycerol + Cardiolipin  (unknownCompartment1)
   Genes: COBRAProtein806 [WP_225998402.1]
   Note: Included by getKEGGModelForOrganism (using HMMs)

10. phosphatidylcholine 2-acylhydrolase
   H2O + Phosphatidylcholine → Fatty acid + 1-Acyl-sn-glycero-3-phosphocholine  (unknownCompartment1)
   Genes: COBRAProtein364 [WP_102299109.1]
   Note: Included by getKEGGModelForOrganism (using HMMs)

11. phosphatidylcholine 1-acylhydrolase
   H2O + Phosphatidylcholine → Fatty acid + 2-Acyl-sn-glycero-3-phosphocholine  (unknownCompartment1)
   Genes: COBRAProtein364 [WP_102299109.1]
   Note: Included by getKEGGModelForOrganism (using HMMs)

12. CTP:phosphatidate cytidyltransferase
   CTP + Phosphatidate ⇌ Diphosphate + CDP-diacylglycerol  (unknownCompartment1)
   Genes: COBRAProtein348 [WP_017110385.1]
   Note: Included by getKEGGModelForOrganism (using HMMs)

13. Phsophatidyl-L-serine carboxy-lyase
   Phosphatidylserine ⇌ CO2 + Phosphatidylethanolamine  (unknownCompartment1)
   Genes: COBRAProtein473 [WP_102294739.1]
   Note: Included by getKEGGModelForOrganism (using HMMs)

14. phosphatidylethanolamine 2-acylhydrolase
   H2O + Phosphatidylethanolamine → Fatty acid + 1-Acyl-sn-glycero-3-phosphoethanolamine  (unknownCompartment1)
   Genes: COBRAProtein364 [WP_102299109.1]
   Note: Included by getKEGGModelForOrganism (using HMMs)

15. 1-Acyl-sn-glycero-3-phosphoethanolamine aldehydohydrolase
   H2O + 1-Acyl-sn-glycero-3-phosphoethanolamine → Fatty acid + sn-Glycero-3-phosphoethanolamine  (unknownCompartment1)
   Genes: COBRAProtein138 [WP_029225803.1]

16. sn-Glycero-3-phosphoethanolamine glycerophosphohydrolase
   H2O + sn-Glycero-3-phosphoethanolamine → sn-Glycerol 3-phosphate + Ethanolamine  (unknownCompartment1)
   Genes: COBRAProtein384 [WP_065111073.1] or COBRAProtein385 [WP_102300313.1] or COBRAProtein386 [WP_102298203.1]
   Note: Included by getKEGGModelForOrganism (using HMMs)

17. phosphatidylethanolamine 1-acylhydrolase
   H2O + Phosphatidylethanolamine → Fatty acid + 2-Acyl-sn-glycero-3-phosphoethanolamine  (unknownCompartment1)
   Genes: COBRAProtein364 [WP_102299109.1]
   Note: Included by getKEGGModelForOrganism (using HMMs)

18. 2-Acyl-sn-glycero-3-phosphoethanolamine O-acyltransferase
   Acyl-[acyl-carrier protein] + 2-Acyl-sn-glycero-3-phosphoethanolamine → Acyl-carrier protein + Phosphatidylethanolamine  (unknownCompartment1)
   Genes: COBRAProtein215 [WP_102278246.1]
   Note: Included by getKEGGModelForOrganism (using HMMs)

19. 3-sn-phosphatidyl-L-serine sn-1 acylhydrolase
   H2O + Phosphatidylserine → Fatty acid + 2-Acyl-sn-glycero-3-phosphoserine  (unknownCompartment1)
   Genes: COBRAProtein364 [WP_102299109.1]
   Note: Included by getKEGGModelForOrganism (using HMMs)

20. 2,3-bis-(O-phytanyl)-sn-glycerol 1-phosphate:NAD+ oxidoreductase
   8 NAD+ + 2,3-Bis-(O-phytanyl)-sn-glycerol 1-phosphate ⇌ 8 NADH + 8 H+ + 2,3-Bis-(O-geranylgeranyl)-sn-glycerol 1-phosphate  (unknownCompartment1)
   Genes: COBRAProtein893 [WP_102300279.1]
   Note: Included by getKEGGModelForOrganism (using HMMs)

21. 2,3-bis-(O-phytanyl)-sn-glycerol 1-phosphate:NADP+ oxidoreductase
   8 NADP+ + 2,3-Bis-(O-phytanyl)-sn-glycerol 1-phosphate ⇌ 8 NADPH + 8 H+ + 2,3-Bis-(O-geranylgeranyl)-sn-glycerol 1-phosphate  (unknownCompartment1)
   Genes: COBRAProtein893 [WP_102300279.1]
   Note: Included by getKEGGModelForOrganism (using HMMs)

22. 2,3-bis-(O-phytanyl)-sn-glycero-phospholipid:ferredoxin oxidoreductase
   Acceptor + 2,3-Bis-(O-phytanyl)-sn-glycerol 1-phosphate ⇌ Reduced acceptor + 2,3-Bis-(O-geranylgeranyl)-sn-glycerol 1-phosphate  (unknownCompartment1)
   Genes: COBRAProtein893 [WP_102300279.1]
   Note: Included by getKEGGModelForOrganism (using HMMs)

Subsystem: Glycerophospholipid metabolism